One subsystem of AGORA2 Streptococcus pneumoniae GA58771, a genome-scale metabolic model of Streptococcus pneumoniae GA58771, version 2.01: 15 reactions and 18 genes.

- Acetaldehyde + CoA + NAD+ ⇌ Acetyl-CoA + H+ + NADH in the cytosol. acetaldehyde dehydrogenase (acetylating) (EC 1.2.1.10), encoded by CN44_RS12450.
- Acetyl-CoA + Carboxybiotin-carboxyl-carrier protein → Holocarboxylase (biotin covalent bound to Lys residue of apoC) + Malonyl-CoA in the cytosol. Acetyl-CoA:carbon-dioxide ligase (ADP-forming) (EC 6.4.1.2), encoded by CN44_RS05255 and CN44_RS05250.
- Acetyl-CoA + phosphate ⇌ Acetyl phosphate + CoA in the cytosol. phosphotransacetylase (EC 2.3.1.8), encoded by CN44_RS11025.
- Acetate + ATP ⇌ Acetyl phosphate + ADP in the cytosol. acetate kinase (EC 2.7.2.1), encoded by CN44_RS12535.
- D-Glyceraldehyde + H+ + NADH ⇌ Glycerol + NAD+ in the cytosol. alcohol dehydrogenase (glycerol) (EC 1.1.1.1), encoded by CN44_RS10715 or CN44_RS12450 or CN44_RS04725.
- H2O + (S)-lactaldehyde + NAD+ → 2 H+ + L-lactate + NADH in the cytosol. Lactaldehyde Dehydrogenase (EC 1.2.1.22), encoded by CN44_RS13185.
- 2 Ferricytochrome c + L-lactate → 2 Ferrocytochrome C + 2 H+ + Pyruvate in the cytosol. L-Lactate dehydrogenase, irreversible, encoded by CN44_RS07710.
- CoA + Pyruvate → Acetyl-CoA + Formate in the cytosol. pyruvate formate lyase (EC 2.3.1.54), encoded by (CN44_RS05395 or CN44_RS04560) or (CN44_RS12200 or CN44_RS04530).
- H+ + O2 + phosphate + Pyruvate → Acetyl phosphate + CO2 + Hydrogen peroxide in the cytosol. pyruvate oxidase (EC 1.2.3.3), encoded by CN44_RS06510.
- L-lactate + Ubiquinone-8 → Pyruvate + Ubiquinol-8 in the cytosol. L-Lactate dehydrogenase (ubiquinone) (EC 1.1.2.3), encoded by CN44_RS07710.
- L-lactate + Menaquinone 8 → Menaquinol 8 + Pyruvate in the cytosol. L-Lactate dehydrogenase (menaquinone) (EC 1.1.2.3), encoded by CN44_RS07710.
- H+ + Oxaloacetate + phosphate ⇌ CO2 + H2O + Phosphoenolpyruvate in the cytosol. phosphoenolpyruvate carboxylase, reversible (EC 4.1.1.31), encoded by CN44_RS11200.
- glycerone + Phosphoenolpyruvate → Dihydroxyacetone phosphate + Pyruvate in the cytosol. Dihydroxyacetone phosphotransferase (EC 2.7.1.121), encoded by CN44_RS07905 or CN44_RS07905.
- H2O + (R)-S-lactoylglutathionate(1-) → Reduced glutathione + H+ + D-lactate in the cytosol. Hydroxyacylglutathione Hydrolase (EC 3.1.2.6), encoded by CN44_RS09845.
- Reduced glutathione + methylglyoxal → (R)-S-lactoylglutathionate(1-) in the cytosol. Lactoylglutathione Lyase (EC 4.4.1.5), encoded by CN44_RS08705.

Subsystem: Pyruvate metabolism